Organism: Bos taurus
Category: Metabolic

Description:
A triglyceride (TG, triacylglycerol, TAG, or triacylglyceride) is an ester derived from glycerol and three fatty acids. Triglycerides are the main constituents of body fat in humans and other animals, as well as vegetable fat. They are also present in the blood to enable the bidirectional transference of adipose fat and blood glucose from the liver, and are a major component of human skin oils (Wikipedia). De novo biosynthesis of triglycerides is also known as the phosphatidic acid pathway, and it is mainly associated with the liver and adipose tissue. All membrane-localized enzymes are coloured dark green in the image. First, dihydroxyacetone phosphate (or glycerone phosphate) from glycolysis is used by the cytosolic enzyme glycerol-3-phosphate dehydrogenase [NAD(+)] to synthesize sn-glycerol 3-phosphate. Second, the mitochondrial outer membrane enzyme glycerol-3-phosphate acyltransferase esterifies an acyl-group to the sn-1 position of sn-glycerol 3-phosphate to form 1-acyl-sn-glycerol 3-phosphate (lysophosphatidic acid or LPA). The next three steps are localized to the endoplasmic reticulum membrane. The enzyme 1-acyl-sn-glycerol-3-phosphate acyltransferase converts LPA into phosphatidic acid (1,2-diacyl-sn-glycerol 3-phosphate) by esterifying an acyl-group to the sn-2 position of the glycerol backbone. Next, magnesium-dependent phosphatidate phosphatase catalyzes the conversion of phosphatidic acid into diacylglycerol. Last, the enzyme diacylglycerol O-acyltransferase synthesizes triacylglycerol from diacylglycerol and a fatty acyl-CoA.

Proteins:
Glycerol-3-phosphate dehydrogenase [NAD(+)], cytoplasmic (GPD1, Q5EA88); Dihydroxyacetone phosphate acyltransferase (GNPAT, A4IF87); Lipin 1 (LPIN1, E1BPE8); Diacylglycerol O-acyltransferase 1 (DGAT1, Q8MK44); 1-acyl-sn-glycerol-3-phosphate acyltransferase alpha (AGPAT1, Q95JH2)

Metabolites:
Coenzyme A; DG(16:1(9Z)/18:3(6Z,9Z,12Z)/0:0); Dihydroxyacetone phosphate; Glycerol 3-phosphate; Hydrogen Ion; LPA(16:1(9Z)/0:0); NAD; NADH; Nervonoyl-CoA; PA(16:1(9Z)/18:3(6Z,9Z,12Z)); Palmitoleyl-CoA; Phosphate; TG(16:1(9Z)/18:3(6Z,9Z,12Z)/24:1(15Z)); Water; gamma-Linolenoyl-CoA

Reactions:
1. NADH + Dihydroxyacetone phosphate + Hydrogen Ion => NAD + Glycerol 3-phosphate; catalysed by Glycerol-3-phosphate dehydrogenase [NAD(+)], cytoplasmic (GPD1)
2. Palmitoleyl-CoA + Glycerol 3-phosphate => Coenzyme A + LPA(16:1(9Z)/0:0); catalysed by Dihydroxyacetone phosphate acyltransferase (GNPAT)
3. Transport: LPA(16:1(9Z)/0:0) [Mitochondrial Outer Membrane] => LPA(16:1(9Z)/0:0) [Endoplasmic Reticulum Membrane]
4. LPA(16:1(9Z)/0:0) + gamma-Linolenoyl-CoA => Coenzyme A + PA(16:1(9Z)/18:3(6Z,9Z,12Z)); catalysed by 1-acyl-sn-glycerol-3-phosphate acyltransferase alpha (AGPAT1)
5. PA(16:1(9Z)/18:3(6Z,9Z,12Z)) + Water => DG(16:1(9Z)/18:3(6Z,9Z,12Z)/0:0) + Phosphate; catalysed by Lipin 1 (LPIN1)
6. Nervonoyl-CoA + DG(16:1(9Z)/18:3(6Z,9Z,12Z)/0:0) => TG(16:1(9Z)/18:3(6Z,9Z,12Z)/24:1(15Z)) + Coenzyme A; catalysed by Diacylglycerol O-acyltransferase 1 (DGAT1)

Linked pathways:
Glycolysis via Dihydroxyacetone phosphate

Pathway: De Novo Triacylglycerol Biosynthesis TG(16:1(9Z)/18:3(6Z,9Z,12Z)/24:1(15Z)) (SMP0074356, PW075372)